One subsystem of Path2Models BMID000000142440, a genome-scale metabolic model of Helicobacter pylori Aklavik86: 1 reaction and 1 gene.
The model assigns no subsystems; reactions are grouped by the KEGG pathway of their KEGG reaction, so a group may be only a fragment of its pathway. Arrows are two-way because the pipeline did not curate directions.

1. ATP:D-glucose 6-phosphotransferase, EC 2.7.1.1, 2.7.1.2
   H(+) + beta-D-glucose 6-phosphate(2-) + ADP <-> ATP + D-glucopyranose  (intracellular)
   Genes: HPAKL86_05735

Subsystem: Butirosin and neomycin biosynthesis